Citrate cycle (TCA cycle) in Erythrobacter litoralis
Subsystem of KBase model GCF_001719165.1, a genome-scale metabolic model of Erythrobacter litoralis. It holds 11 reactions and 9 genes.
The model file names no subsystems; reactions are grouped by the subsystem or pathway that their identifiers have in BiGG, VMH, KEGG or MetaCyc, so a group may be only a fragment of its pathway.

reaction | equation | compartment | EC | gene rule | PMID
rxn00248_c0: (S)-malate:NAD+ oxidoreductase | NAD + L-Malate <-> NADH + Oxaloacetate + H+ | cytosol | 1.1.1.299, 1.1.1.37 | Ga0102493_RS06125 | -
rxn00256_c0: acetyl-CoA:oxaloacetate C-acetyltransferase (thioester-hydrolysing) | H2O + Acetyl-CoA + Oxaloacetate -> CoA + H+ + Citrate | cytosol | 2.3.3.1, 2.3.3.16, 2.3.3.3 | Ga0102493_RS07375 | -
rxn00974_c0: citrate hydro-lyase (cis-aconitate-forming) | Citrate <-> H2O + cis-Aconitate | cytosol | 4.2.1.3, 4.2.1.4 | Ga0102493_RS02720 | -
rxn01388_c0: isocitrate hydro-lyase (cis-aconitate-forming) | Isocitrate <-> H2O + cis-Aconitate | cytosol | 4.2.1.3 | Ga0102493_RS02720 | -
rxn00285_c0: Succinate:CoA ligase (ADP-forming) | ATP + CoA + Succinate <-> ADP + Phosphate + Succinyl-CoA | cytosol | 6.2.1.5 | Ga0102493_RS00510 and Ga0102493_RS06115 | -
rxn01872_c0: succinyl-CoA:enzyme N6-(dihydrolipoyl)lysine S-succinyltransferase | Succinyl-CoA + Dihydrolipoamide <-> CoA + S-Succinyldihydrolipoamide | cytosol | 2.3.1.61 | Ga0102493_RS06105 | -
rxn02376_c0: 3-Carboxy-1-hydroxypropyl-ThPP:lipoamde | Lipoamide + 3-Carboxy-1-hydroxypropyl-ThPP <-> TPP + S-Succinyldihydrolipoamide | cytosol | 1.2.4.2 | Ga0102493_RS06110 | -
rxn00441_c0: 2-Oxoglutarate:Thiamin diphosphate 2-oxidoreductase(decarboxylating | 2-Oxoglutarate + TPP + H+ -> CO2 + 3-Carboxy-1-hydroxypropyl-ThPP | cytosol | 1.2.4.2 | Ga0102493_RS06110 | -
rxn00799_c0: (S)-malate hydro-lyase (fumarate-forming) | L-Malate <-> H2O + Fumarate | cytosol | 4.2.1.2 | Ga0102493_RS15415 | -
rxn01387_c0: Isocitrate:NADP+ oxidoreductase (decarboxylating) | NADP + Isocitrate <-> NADPH + H+ + Oxalosuccinate | cytosol | 1.1.1.42 | Ga0102493_RS06300 | -
rxn00199_c0: oxalosuccinate carboxy-lyase (2-oxoglutarate-forming) | H+ + Oxalosuccinate -> CO2 + 2-Oxoglutarate | cytosol | 1.1.1.42, 4.1.1.- | Ga0102493_RS06300 | -